ecoli_k12-draft (kshitijtandon/fisabio-gapseq-workshop): palmitate biosynthesis I (type I fatty acid synthase)
Organism: an organism or community that the file does not name
40 reactions and 13 genes.

1. Butyryl-[acyl-carrier protein]:malonyl-CoA C-acyltransferase(decarboxylating, oxoacyl- and enoyl-reducing), EC 1.3.1.9
   H+ + NADH + But-2-enoyl-[acyl-carrier protein] => NAD + Butyryl-ACP  (cytosol)
   Genes: NP_414579.4 or NP_416216.5 or NP_416319.1 or NP_415804.1
   KEGG R04429; MetaNetX MNXR108883

2. butyryl-[acyl-carrier protein]:malonyl-[acyl-carrier-protein] C-acyltransferase (decarboxylating), EC 2.3.1.180
   H+ + Butyryl-ACP + Malonyl-acyl-carrierprotein- => CO2 + 3-Oxohexanoyl-[acp] + ACP  (cytosol)
   Genes: NP_414579.4 or NP_416216.5 or NP_416319.1 or NP_415609.1 or NP_415613.1 or NP_416826.1
   KEGG R04952; MetaNetX MNXR109245

3. (3R)-3-Hydroxyhexanoyl-[acyl-carrier-protein]:NADP+ oxidoreductase, EC 1.1.1.100
   NADP + D-3-Hydroxyhexanoyl-[acp] <=> H+ + NADPH + 3-Oxohexanoyl-[acp]  (cytosol)
   Genes: NP_414579.4 or NP_416216.5 or NP_416319.1 or NP_415611.1
   KEGG R04953; MetaNetX MNXR94952

4. acetyl-CoA:[acyl-carrier-protein] S-acetyltransferase, EC 2.3.1.180
   Acetyl-CoA + ACP <=> CoA + Acetyl-ACP  (cytosol)
   Genes: NP_414579.4 or NP_416216.5 or NP_416319.1 or NP_415609.1
   KEGG R01624; MetaNetX MNXR95376

5. Acyl-[acyl-carrier-protein]:malonyl-[acyl-carrier-protein] C-acyltransferase (decarboxylating), EC 2.3.1.180
   H+ + Malonyl-acyl-carrierprotein- + Acetyl-ACP => CO2 + Acetoacetyl-ACP + ACP  (cytosol)
   Genes: NP_414579.4 or NP_416216.5 or NP_416319.1 or NP_415609.1 or NP_415613.1 or NP_416826.1
   KEGG R04355; MetaNetX MNXR100912

6. (3R)-3-Hydroxybutanoyl-[acyl-carrier protein]:NADP+ oxidoreductase, EC 1.1.1.100
   NADP + (R)-3-Hydroxybutanoyl-[acyl-carrier protein] <=> H+ + NADPH + Acetoacetyl-ACP  (cytosol)
   Genes: NP_414579.4 or NP_416216.5 or NP_416319.1 or NP_415611.1
   KEGG R04533; MetaNetX MNXR94951

7. Malonyl-CoA:[acyl-carrier-protein] S-malonyltransferase, EC 2.3.1.39
   Malonyl-CoA + ACP => CoA + Malonyl-acyl-carrierprotein-  (cytosol)
   Genes: NP_414579.4 or NP_416216.5 or NP_416319.1 or NP_415610.1
   KEGG R01626; MetaNetX MNXR101421

8. Octanoyl-[acyl-carrier protein]:malonyl-[acyl-carrier-protein] C-acyltransferase (decarboxylating), EC 2.3.1.180
   H+ + Octanoyl-ACP + Malonyl-acyl-carrierprotein- => CO2 + 3-oxodecanoyl-acp + ACP  (cytosol)
   Genes: NP_414579.4 or NP_416216.5 or NP_416319.1 or NP_415609.1 or NP_415613.1 or NP_416826.1
   KEGG R04960; MetaNetX MNXR109251

9. (3R)-3-Hydroxydecanoyl-[acyl-carrier-protein]:NADP+ oxidoreductase, EC 1.1.1.100
   H+ + NADPH + 3-oxodecanoyl-acp => NADP + (R)-3-Hydroxydecanoyl-[acyl-carrier protein]  (cytosol)
   Genes: NP_414579.4 or NP_416216.5 or NP_416319.1 or NP_415611.1
   KEGG R04534; MetaNetX MNXR94941

10. (3R)-3-Hydroxybutanoyl-[acyl-carrier-protein] hydro-lyase, EC 4.2.1.59, 4.2.1.58, 4.2.1.60, 4.2.1.61
   (R)-3-Hydroxydecanoyl-[acyl-carrier protein] <=> H2O + (2E)-Decenoyl-[acp]  (cytosol)
   Genes: NP_414579.4 or NP_416216.5 or NP_416319.1 or NP_414722.1 or NP_415474.1
   KEGG R04535; MetaNetX MNXR94876

11. Decanoyl-[acyl-carrier protein]:malonyl-CoA C-acyltransferase(decarboxylating, oxoacyl- and enoyl-reducing), EC 1.3.1.9
   H+ + NADH + (2E)-Decenoyl-[acp] => NAD + Decanoyl-ACP  (cytosol)
   Genes: NP_414579.4 or NP_416216.5 or NP_416319.1 or NP_415804.1
   KEGG R04961; MetaNetX MNXR109252

12. Decanoyl-[acyl-carrier protein]:malonyl-[acyl-carrier-protein] C-acyltransferase (decarboxylating), EC 2.3.1.180
   H+ + Decanoyl-ACP + Malonyl-acyl-carrierprotein- => CO2 + 3-oxododecanoyl-acp + ACP  (cytosol)
   Genes: NP_414579.4 or NP_416216.5 or NP_416319.1 or NP_415609.1 or NP_415613.1 or NP_416826.1
   KEGG R04963; MetaNetX MNXR109254

13. (3R)-3-Hydroxydodecanoyl-[acyl-carrier-protein]:NADP+ oxidoreductase, EC 1.1.1.100
   NADP + D-3-Hydroxydodecanoyl-[acp] <=> H+ + NADPH + 3-oxododecanoyl-acp  (cytosol)
   Genes: NP_414579.4 or NP_416216.5 or NP_416319.1 or NP_415611.1
   KEGG R04964; MetaNetX MNXR94942

14. fatty-acyl-ACP hydrolase, EC 3.1.2.14
   H2O + Decanoyl-ACP => H+ + ACP + Decanoate  (cytosol)
   Genes: NP_415027.1
   KEGG R08158; MetaNetX MNXR111735

15. Decanoyl-[acyl-carrier protein]:malonyl-CoA C-acyltransferase(decarboxylating, oxoacyl- and enoyl-reducing and thioester-hydrolysing), EC 2.3.1.86, 2.3.1.85
   H+ + NADPH + (2E)-Decenoyl-[acp] => NADP + Decanoyl-ACP  (cytosol)
   Genes: NP_414579.4 or NP_416216.5 or NP_416319.1 or NP_415804.1
   KEGG R04962; MetaNetX MNXR109253

16. Tetradecanoyl-[acyl-carrier protein]:malonyl-[acyl-carrier-protein] C-acyltransferase (decarboxylating), EC 2.3.1.180
   H+ + Myristoyl-ACP + Malonyl-acyl-carrierprotein- => CO2 + 3-oxohexadecanoyl-acp + ACP  (cytosol)
   Genes: NP_414579.4 or NP_416216.5 or NP_416319.1 or NP_415609.1 or NP_415613.1 or NP_416826.1
   KEGG R04968; MetaNetX MNXR109257

17. (3R)-3-Hydroxypalmitoyl-[acyl-carrier-protein]:NADP+ oxidoreductase, EC 1.1.1.100
   NADP + R-3-hydroxypalmitoyl-acyl-carrierprotein- <=> H+ + NADPH + 3-oxohexadecanoyl-acp  (cytosol)
   Genes: NP_414579.4 or NP_416216.5 or NP_416319.1 or NP_415611.1
   KEGG R04543; MetaNetX MNXR94946

18. dodecanoyl-[acyl-carrier-protein]:malonyl-[acyl-carrier-protein] C-acyltransferase (decarboxylating), EC 2.3.1.180
   H+ + Dodecanoyl-ACP + Malonyl-acyl-carrierprotein- => CO2 + 3-oxotetradecanoyl-acp + ACP  (cytosol)
   Genes: NP_414579.4 or NP_416216.5 or NP_416319.1 or NP_415609.1 or NP_415613.1 or NP_416826.1
   KEGG R04726; MetaNetX MNXR109082

19. (3R)-3-Hydroxytetradecanoyl-[acyl-carrier-protein]:NADP+ oxidoreductase, EC 1.1.1.100
   NADP + HMA <=> H+ + NADPH + 3-oxotetradecanoyl-acp  (cytosol)
   Genes: NP_414579.4 or NP_416216.5 or NP_416319.1 or NP_415611.1
   KEGG R04566; MetaNetX MNXR94944

20. hexanoyl-[acyl-carrier protein]:malonyl-[acyl-carrier-protein] C-acyltransferase (decarboxylating), EC 2.3.1.180
   H+ + Hexanoyl-ACP + Malonyl-acyl-carrierprotein- => CO2 + 3-oxooctanoyl-acp + ACP  (cytosol)
   Genes: NP_414579.4 or NP_416216.5 or NP_416319.1 or NP_415609.1 or NP_415613.1 or NP_416826.1
   KEGG R04957; MetaNetX MNXR109248

21. (3R)-3-Hydroxyoctanoyl-[acyl-carrier-protein]:NADP+ oxidoreductase, EC 1.1.1.100
   NADP + (R)-3-Hydroxyoctanoyl-[acyl-carrier protein] <=> H+ + NADPH + 3-oxooctanoyl-acp  (cytosol)
   Genes: NP_414579.4 or NP_416216.5 or NP_416319.1 or NP_415611.1
   KEGG R04536; MetaNetX MNXR94953

22. Dodecanoyl-[acyl-carrier protein]:malonyl-CoA C-acyltransferase(decarboxylating, oxoacyl- and enoyl-reducing), EC 1.3.1.9
   H+ + NADH + (2E)-Dodecenoyl-[acp] => NAD + Dodecanoyl-ACP  (cytosol)
   Genes: NP_414579.4 or NP_416216.5 or NP_416319.1 or NP_415804.1
   KEGG R04724; MetaNetX MNXR109080

23. Dodecanoyl-[acyl-carrier-protein] hydrolase, EC 3.1.2.14
   H2O + Dodecanoyl-ACP => H+ + ACP + ddca  (cytosol)
   Genes: NP_415027.1 or NP_417926.1
   KEGG R04014; MetaNetX MNXR108591

24. (3R)-3-Hydroxybutanoyl-[acyl-carrier-protein] hydro-lyase, EC 4.2.1.59, 4.2.1.58, 4.2.1.60, 4.2.1.61
   D-3-Hydroxyhexanoyl-[acp] <=> H2O + (2E)-Hexenoyl-[acp]  (cytosol)
   Genes: NP_414579.4 or NP_416216.5 or NP_416319.1 or NP_414722.1 or NP_415474.1
   KEGG R04954; MetaNetX MNXR94887

25. Hexanoyl-[acyl-carrier protein]:malonyl-CoA C-acyltransferase(decarboxylating, oxoacyl- and enoyl-reducing), EC 1.3.1.9
   H+ + NADH + (2E)-Hexenoyl-[acp] => NAD + Hexanoyl-ACP  (cytosol)
   Genes: NP_414579.4 or NP_416216.5 or NP_416319.1 or NP_415804.1
   KEGG R04955; MetaNetX MNXR109246

26. Hexanoyl-[acyl-carrier protein]:oxoacyl- and enoyl-reducing and thioester-hydrolysing), EC 2.3.1.86, 2.3.1.85
   H+ + NADPH + (2E)-Hexenoyl-[acp] => NADP + Hexanoyl-ACP  (cytosol)
   Genes: NP_414579.4 or NP_416216.5 or NP_416319.1 or NP_415804.1
   KEGG R04956; MetaNetX MNXR109247

27. (3R)-3-Hydroxypalmitoyl-[acyl-carrier-protein] hydro-lyase, EC 4.2.1.59, 4.2.1.58, 4.2.1.60, 4.2.1.61
   R-3-hydroxypalmitoyl-acyl-carrierprotein- <=> H2O + (2E)-Hexadecenoyl-[acp]  (cytosol)
   Genes: NP_414579.4 or NP_416216.5 or NP_416319.1 or NP_414722.1 or NP_415474.1
   KEGG R04544; MetaNetX MNXR94881

28. Hexadecanoyl-[acyl-carrier protein]:malonyl-CoA C-acyltransferase(decarboxylating, oxoacyl- and enoyl-reducing), EC 1.3.1.9
   H+ + NADH + (2E)-Hexadecenoyl-[acp] => NAD + hexadecanoyl-acp  (cytosol)
   Genes: NP_414579.4 or NP_416216.5 or NP_416319.1 or NP_415804.1
   KEGG R04969; MetaNetX MNXR109258

29. Hexadecanoyl-[acyl-carrier protein:malonyl-CoA C-acyltransferase(decarboxylating, oxoacyl- and enoyl-reducing and thioester-hydrolysing), EC 2.3.1.86, 2.3.1.85
   H+ + NADPH + (2E)-Hexadecenoyl-[acp] => NADP + hexadecanoyl-acp  (cytosol)
   Genes: NP_414579.4 or NP_416216.5 or NP_416319.1 or NP_415804.1
   KEGG R04970; MetaNetX MNXR109259

30. (3R)-3-Hydroxybutanoyl-[acyl-carrier-protein] hydro-lyase, EC 4.2.1.59, 4.2.1.58, 4.2.1.60, 4.2.1.61
   (R)-3-Hydroxyoctanoyl-[acyl-carrier protein] => H2O + (2E)-Octenoyl-[acp]  (cytosol)
   Genes: NP_414579.4 or NP_416216.5 or NP_416319.1 or NP_414722.1 or NP_415474.1
   KEGG R04537; MetaNetX MNXR94888

31. Octanoyl-[acyl-carrier protein]:malonyl-CoA C-acyltransferase(decarboxylating, oxoacyl- and enoyl-reducing), EC 1.3.1.9
   H+ + NADH + (2E)-Octenoyl-[acp] => NAD + Octanoyl-ACP  (cytosol)
   Genes: NP_414579.4 or NP_416216.5 or NP_416319.1 or NP_415804.1
   KEGG R04958; MetaNetX MNXR109249

32. fatty-acyl-ACP hydrolase, EC 3.1.2.14
   H2O + Octanoyl-ACP => H+ + ACP + octanoate  (cytosol)
   Genes: NP_415027.1
   KEGG R08157; MetaNetX MNXR111734

33. Octanoyl-[acyl-carrier protein]:malonyl-CoA C-acyltransferase(decarboxylating, oxoacyl- and enoyl-reducing and thioester-hydrolysing), EC 2.3.1.86, 2.3.1.85
   H+ + NADPH + (2E)-Octenoyl-[acp] => NADP + Octanoyl-ACP  (cytosol)
   Genes: NP_414579.4 or NP_416216.5 or NP_416319.1 or NP_415804.1
   KEGG R04959; MetaNetX MNXR109250

34. (3R)-3-Hydroxypalmitoyl-[acyl-carrier-protein] hydro-lyase, EC 4.2.1.59, 4.2.1.58, 4.2.1.60, 4.2.1.61
   HMA <=> H2O + (2E)-Tetradecenoyl-[acp]  (cytosol)
   Genes: NP_414579.4 or NP_416216.5 or NP_416319.1 or NP_414722.1 or NP_415474.1
   KEGG R04568; MetaNetX MNXR94879

35. Tetradecanoyl-[acyl-carrier protein]:malonyl-CoA C-acyltransferase(decarboxylating, oxoacyl- and enoyl-reducing), EC 1.3.1.9
   H+ + NADH + (2E)-Tetradecenoyl-[acp] => NAD + Myristoyl-ACP  (cytosol)
   Genes: NP_414579.4 or NP_416216.5 or NP_416319.1 or NP_415804.1
   KEGG R04966; MetaNetX MNXR109255

36. fatty-acyl-ACP hydrolase, EC 3.1.2.14
   H2O + Myristoyl-ACP => H+ + ACP + Myristic acid  (cytosol)
   Genes: NP_415027.1
   KEGG R08159; MetaNetX MNXR111736

37. Tetradecanoyl-[acyl-carrier protein]:malonyl-CoA C-acyltransferase(decarboxylating, oxoacyl- and enoyl-reducing and thioester-hydrolysing), EC 2.3.1.86, 2.3.1.85
   H+ + NADPH + (2E)-Tetradecenoyl-[acp] => NADP + Myristoyl-ACP  (cytosol)
   Genes: NP_414579.4 or NP_416216.5 or NP_416319.1 or NP_415804.1
   KEGG R04967; MetaNetX MNXR109256

38. Dodecanoyl-[acyl-carrier protein]: malonyl-CoA C-acyltransferase(decarboxylating, oxoacyl- and enoyl-reducing and thioester-hydrolysing), EC 2.3.1.86, 2.3.1.85
   H+ + NADPH + (2E)-Dodecenoyl-[acp] => NADP + Dodecanoyl-ACP  (cytosol)
   Genes: NP_414579.4 or NP_416216.5 or NP_416319.1 or NP_415804.1
   KEGG R04725; MetaNetX MNXR109081

39. fatty-acyl-ACP hydrolase, EC 3.1.2.14
   H2O + Octadecanoyl-ACP => H+ + ACP + ocdca  (cytosol)
   Genes: NP_415027.1

40. RXN-9548, EC 3.1.2.14
   H2O + Stearoyl-[acyl-carrier protein] => H+ + ACP + ocdca  (cytosol)
   Genes: NP_415027.1

Genes: NP_414579.4, NP_416216.5, NP_416319.1, NP_415804.1, NP_414722.1, NP_415474.1, NP_415611.1, NP_415609.1, NP_415613.1, NP_416826.1, NP_415610.1, NP_415027.1, NP_417926.1